One subsystem of new_model_v2 (LewisLabUCSD/celegans_reconciliation), a genome-scale metabolic model of an organism or community that the file does not name: 28 reactions and 34 genes.

reaction | equation | compartment | EC | gene rule | PMID
5beta-Cholestane-3alpha,7alpha,12alpha-triol,NADPH:oxygen oxidoreductase (26-hydroxylating) | H+ + NADPH + O2 + 3alpha,7alpha,12alpha-Trihydroxy-5beta-cholestane → H2O + NADP+ + 3alpha,7alpha,12alpha,26-Tetrahydroxy-5beta-cholestane | mitochondrion | - | T13C5.1 | -
cholestanetriol 26-monooxygenase | NADP+ + 3alpha,7alpha,12alpha,26-Tetrahydroxy-5beta-cholestane ⇌ H+ + NADPH + 3alpha,7alpha,12alpha-Trihydroxy-5beta-cholestan-26-al | mitochondrion | - | T13C5.1 | -
3alpha,7alpha,12alpha-trihydroxy-5beta-cholestanoate,NADPH:oxygen oxidoreductase (26-hydroxylating) | NADPH + O2 + 3alpha,7alpha,12alpha-Trihydroxy-5beta-cholestan-26-al → H2O + NADP+ + 3alpha,7alpha,12alpha-Trihydroxy-5beta-cholestanoate | mitochondrion | - | T13C5.1 | -
Cholesterol,NADPH:oxygen oxidoreductase | H+ + NADPH + O2 + Cholesterol → H2O + NADP+ + 7 alpha-Hydroxycholesterol | cytosol | - | TBD | -
3beta-hydroxy-Delta5-C27-steroid oxidoreductase | NAD+ + 7 alpha-Hydroxycholesterol ⇌ H+ + NADH + 7alpha-Hydroxycholest-4-en-3-one | cytosol | - | Y6B3B.11 or ZC8.1 or ZC449.6 | -
7alpha-hydroxycholest-4-en-3-one 12alpha-hydroxylase | H+ + NADPH + O2 + 7alpha-Hydroxycholest-4-en-3-one → H2O + NADP+ + 7alpha,12alpha-Dihydroxycholest-4-en-3-one | cytosol | - | TBD | -
3-oxo-Delta4-steroid 5beta-reductase | H+ + NADPH + 7alpha,12alpha-Dihydroxycholest-4-en-3-one → NADP+ + 7alpha,12alpha-Dihydroxy-5beta-cholestan-3-one | cytosol | - | Y39G8B.1 or T08H10.1 or C07D8.6 or ZC443.1 or Y39G8B.2 or F53F1.3 or F53F1.2 | -
3alpha-hydroxysteroid dehydrogenase | H+ + NADH + 7alpha,12alpha-Dihydroxy-5beta-cholestan-3-one ⇌ NAD+ + 3alpha,7alpha,12alpha-Trihydroxy-5beta-cholestane | cytosol | - | Y39G8B.1 or T08H10.1 or C07D8.6 or ZC443.1 or Y39G8B.2 or F53F1.3 or F53F1.2 | -
5beta-Cholestane-3alpha,7alpha,12alpha-triol,NADPH:oxygen oxidoreductase (26-hydroxylating) | H+ + NADPH + O2 + 3alpha,7alpha,12alpha-Trihydroxy-5beta-cholestane → H2O + NADP+ + 3alpha,7alpha,12alpha,26-Tetrahydroxy-5beta-cholestane | cytosol | - | T13C5.1 | -
cholestanetriol 26-monooxygenase | NADP+ + 3alpha,7alpha,12alpha,26-Tetrahydroxy-5beta-cholestane ⇌ H+ + NADPH + 3alpha,7alpha,12alpha-Trihydroxy-5beta-cholestan-26-al | cytosol | - | T13C5.1 | -
3alpha,7alpha,12alpha-trihydroxy-5beta-cholestanoate,NADPH:oxygen oxidoreductase (26-hydroxylating) | NADPH + O2 + 3alpha,7alpha,12alpha-Trihydroxy-5beta-cholestan-26-al → H2O + NADP+ + 3alpha,7alpha,12alpha-Trihydroxy-5beta-cholestanoate | cytosol | - | T13C5.1 | -
bile acid CoA ligase | ATP + CoA + 3alpha,7alpha,12alpha-Trihydroxy-5beta-cholestanoate → AMP + Diphosphate + 3alpha,7alpha,12alpha-Trihydroxy-5beta-cholestanoyl-CoA | cytosol | - | F28D1.9 or F28F8.22 | -
alpha-methylacyl-CoA racemase | 3alpha,7alpha,12alpha-Trihydroxy-5beta-cholestanoyl-CoA ⇌ 3alpha,7alpha,12alpha-Trihydroxy-5beta-cholestanoyl-CoA(S) | cytosol | - | C24A3.4 or ZK892.4 | -
Branched-chain acyl-CoA oxidase | O2 + 3alpha,7alpha,12alpha-Trihydroxy-5beta-cholestanoyl-CoA(S) → Hydrogen peroxide + 3alpha,7alpha,12alpha-Trihydroxy-5beta-cholest-24-enoyl-CoA | cytosol | - | F08A8.1 or F08A8.2 or F08A8.3 or F08A8.4 or F59F4.1 or C48B4.1 | -
D-bifunctional protein | H2O + NAD+ + 3alpha,7alpha,12alpha-Trihydroxy-5beta-cholest-24-enoyl-CoA ⇌ H+ + NADH + 3alpha,7alpha,12alpha-Trihydroxy-5beta-24-oxocholestanoyl-CoA | cytosol | - | F09E10.3 or M03A8.1 or E04F6.3 | -
3alpha,7alpha,12alpha-trihydroxy-5beta-cholanoyl-CoA:propanoyl-CoA C-acyltransferase | CoA + 3alpha,7alpha,12alpha-Trihydroxy-5beta-24-oxocholestanoyl-CoA → Propanoyl-CoA + Choloyl-CoA | cytosol | - | Y57A10C.6 or ZK892.2 | -
choloyl-CoA hydrolase | H2O + Choloyl-CoA → H+ + CoA + Cholate | cytosol | - | F25E2.3 | -
Choloyl-CoA:glycine N-choloyltransferase | Glycine + Choloyl-CoA → CoA + glycocholate | cytosol | - | C31H5.6 or W03D8.8 or T05E7.1 or K05B2.4 | -
Choloyl-CoA:taurine N-choloyltransferase | Choloyl-CoA + Taurine → CoA + taurocholic acid | cytosol | - | C31H5.6 or W03D8.8 or T05E7.1 or K05B2.4 | -
Cholesterol 25-hydroxylase | H+ + NADPH + O2 + Cholesterol → H2O + NADP+ + 25-Hydroxycholesterol | cytosol | - | F35C8.5 | -
oxysterol 7alpha-hydroxylase (acting on 25-hydroxycholesterol) | H+ + NADPH + O2 + 25-Hydroxycholesterol → H2O + NADP+ + 7-alpha,25-Dihydroxycholesterol | cytosol | - | TBD | -
3beta-hydroxy-Delta5-C27-steroid oxidoreductase | NAD+ + 7-alpha,25-Dihydroxycholesterol ⇌ H+ + NADH + 7alpha,25-Dihydroxy-4-cholesten-3-one | cytosol | - | Y6B3B.11 or ZC8.1 or ZC449.6 | -
7alpha,25-Dihydroxy-4-cholesten-3-one demand | 7alpha,25-Dihydroxy-4-cholesten-3-one → | cytosol | - | NA | -
cholesterol 26-hydroxylase | H+ + NADPH + O2 + Cholesterol → H2O + NADP+ + 27-Hydroxycholesterol | mitochondrion | - | T13C5.1 | -
cholesterol 26-hydroxylase | H+ + NADPH + O2 + Cholesterol → H2O + NADP+ + 27-Hydroxycholesterol | cytosol | - | T13C5.1 | -
oxysterol 7alpha-hydroxylase (acting on 27-hydroxycholesterol) | H+ + NADPH + O2 + 27-Hydroxycholesterol → H2O + NADP+ + 7-alpha,27-Dihydroxycholesterol | cytosol | - | TBD | -
3beta-hydroxy-Delta5-C27-steroid oxidoreductase | NAD+ + 7-alpha,27-Dihydroxycholesterol ⇌ H+ + NADH + 7alpha,26-Dihydroxy-4-cholesten-3-one | cytosol | - | Y6B3B.11 or ZC8.1 or ZC449.6 | -
7alpha,26-dihydroxy-4-cholesten-3-one,NADPH:oxygen oxidoreductase (26-hydroxylating) | H+ + 2 NADPH + 2 O2 + 7alpha,26-Dihydroxy-4-cholesten-3-one → 3 H2O + 2 NADP+ + 7alpha-Hydroxy-3-oxo-4-cholestenoate | cytosol | - | T13C5.1 | -

Subsystem: Primary bile acid biosynthesis